Transport in Rhodotorula toruloides NP11 (part 5 of 8)
Subsystem of Rhodosporidium toruloides-GEM_v1.3.0 (ranaabarghout/kinGEMs), a genome-scale metabolic model of Rhodotorula toruloides NP11. It holds 1567 reactions and 129 genes.
The model file names no subsystems; reactions are grouped by the subsystem or pathway that their identifiers have in BiGG, VMH, KEGG or MetaCyc, so a group may be only a fragment of its pathway.

853. hexacosanoyl-CoA transport, cell envelope-cytoplasm (r_3615)
   hexacosanoyl-CoA [cell envelope] → hexacosanoyl-CoA [cytoplasm]
   Note: Modeling reaction required for intercellular transport, gene unknown

854. hydroxymethylglutaryl-CoA transport (r_1840)
   3-hydroxy-3-methylglutaryl-CoA [cytoplasm] → 3-hydroxy-3-methylglutaryl-CoA [mitochondrion]
   Note: Modeling reaction required for intercellular transport, gene unknown

855. r_1840_reverse
   3-hydroxy-3-methylglutaryl-CoA [mitochondrion] → 3-hydroxy-3-methylglutaryl-CoA [cytoplasm]

856. hypoxanthine transport (r_1842)
   hypoxanthine [extracellular] → hypoxanthine [cytoplasm]
   Note: Modeling reaction required for intercellular transport, gene unknown

857. r_1842_reverse
   hypoxanthine [cytoplasm] → hypoxanthine [extracellular]

858. indole-3-acetaldehyde transport (r_1844)
   indol-3-ylacetaldehyde [cytoplasm] → indol-3-ylacetaldehyde [mitochondrion]
   Note: Modeling reaction required for intercellular transport, gene unknown

859. r_1844_reverse
   indol-3-ylacetaldehyde [mitochondrion] → indol-3-ylacetaldehyde [cytoplasm]

860. indole-3-acetaldehyde transport (r_1845)
   indol-3-ylacetaldehyde [cytoplasm] → indol-3-ylacetaldehyde [extracellular]
   Note: Modeling reaction required for intercellular transport, gene unknown

861. r_1845_reverse
   indol-3-ylacetaldehyde [extracellular] → indol-3-ylacetaldehyde [cytoplasm]

862. indole-3-acetate transport (r_1846)
   indole-3-acetate [cytoplasm] → indole-3-acetate [mitochondrion]
   Note: Modeling reaction required for intercellular transport, gene unknown

863. r_1846_reverse
   indole-3-acetate [mitochondrion] → indole-3-acetate [cytoplasm]

864. inositol hexakisphosphate transport (r_1849)
   myo-inositol hexakisphosphate [cytoplasm] → myo-inositol hexakisphosphate [nucleus]
   Note: Modeling reaction required for intercellular transport, gene unknown

865. r_1849_reverse
   myo-inositol hexakisphosphate [nucleus] → myo-inositol hexakisphosphate [cytoplasm]

866. IPC transport (r_1852)
   inositol-P-ceramide B (C24) [Golgi] → inositol-P-ceramide B (C24) [endoplasmic reticulum]
   Note: Modeling reaction required for intercellular transport, gene unknown

867. r_1852_reverse
   inositol-P-ceramide B (C24) [endoplasmic reticulum] → inositol-P-ceramide B (C24) [Golgi]

868. IPC transport (r_1853)
   inositol-P-ceramide B' (C24) [Golgi] → inositol-P-ceramide B' (C24) [endoplasmic reticulum]
   Note: Modeling reaction required for intercellular transport, gene unknown

869. r_1853_reverse
   inositol-P-ceramide B' (C24) [endoplasmic reticulum] → inositol-P-ceramide B' (C24) [Golgi]

870. IPC transport (r_1854)
   inositol-P-ceramide C (C24) [Golgi] → inositol-P-ceramide C (C24) [endoplasmic reticulum]
   Note: Modeling reaction required for intercellular transport, gene unknown

871. r_1854_reverse
   inositol-P-ceramide C (C24) [endoplasmic reticulum] → inositol-P-ceramide C (C24) [Golgi]

872. IPC transport (r_1855)
   inositol-P-ceramide D (C24) [Golgi] → inositol-P-ceramide D (C24) [endoplasmic reticulum]
   Note: Modeling reaction required for intercellular transport, gene unknown

873. r_1855_reverse
   inositol-P-ceramide D (C24) [endoplasmic reticulum] → inositol-P-ceramide D (C24) [Golgi]

874. IPC transport (r_1857)
   inositol-P-ceramide B (C26) [Golgi] → inositol-P-ceramide B (C26) [endoplasmic reticulum]
   Note: Modeling reaction required for intercellular transport, gene unknown

875. r_1857_reverse
   inositol-P-ceramide B (C26) [endoplasmic reticulum] → inositol-P-ceramide B (C26) [Golgi]

876. IPC transport (r_1858)
   inositol-P-ceramide B' (C26) [Golgi] → inositol-P-ceramide B' (C26) [endoplasmic reticulum]
   Note: Modeling reaction required for intercellular transport, gene unknown

877. r_1858_reverse
   inositol-P-ceramide B' (C26) [endoplasmic reticulum] → inositol-P-ceramide B' (C26) [Golgi]

878. IPC transport (r_1859)
   inositol-P-ceramide C (C26) [Golgi] → inositol-P-ceramide C (C26) [endoplasmic reticulum]
   Note: Modeling reaction required for intercellular transport, gene unknown

879. r_1859_reverse
   inositol-P-ceramide C (C26) [endoplasmic reticulum] → inositol-P-ceramide C (C26) [Golgi]

880. IPC transport (r_1860)
   inositol-P-ceramide D (C26) [Golgi] → inositol-P-ceramide D (C26) [endoplasmic reticulum]
   Note: Modeling reaction required for intercellular transport, gene unknown

881. r_1860_reverse
   inositol-P-ceramide D (C26) [endoplasmic reticulum] → inositol-P-ceramide D (C26) [Golgi]

882. isoamyl alcohol transport (r_1863)
   isoamylol [cytoplasm] → isoamylol [extracellular]
   Note: Modeling reaction required for intercellular transport, gene unknown

883. r_1863_reverse
   isoamylol [extracellular] → isoamylol [cytoplasm]

884. isoamyl alcohol transport (r_1864)
   isoamylol [cytoplasm] → isoamylol [mitochondrion]
   Note: Modeling reaction required for intercellular transport, gene unknown

885. r_1864_reverse
   isoamylol [mitochondrion] → isoamylol [cytoplasm]

886. isobutyl alcohol transport (r_1868)
   isobutanol [cytoplasm] → isobutanol [extracellular]
   Note: Modeling reaction required for intercellular transport, gene unknown

887. r_1868_reverse
   isobutanol [extracellular] → isobutanol [cytoplasm]

888. isobutyl alcohol transport (r_1869)
   isobutanol [cytoplasm] → isobutanol [mitochondrion]
   Note: Modeling reaction required for intercellular transport, gene unknown

889. r_1869_reverse
   isobutanol [mitochondrion] → isobutanol [cytoplasm]

890. L-arabinitol transport (r_1876)
   L-arabinitol [extracellular] → L-arabinitol [cytoplasm]
   Note: Modeling reaction required for intercellular transport, gene unknown

891. r_1876_reverse
   L-arabinitol [cytoplasm] → L-arabinitol [extracellular]

892. L-arabinoase transport (r_1877)
   L-arabinose [extracellular] → L-arabinose [cytoplasm]
   Note: Modeling reaction required for intercellular transport, gene unknown

893. r_1877_reverse
   L-arabinose [cytoplasm] → L-arabinose [extracellular]

894. L-erythro-4-hydroxyglutamate transport (r_1884)
   erythro-4-hydroxy-L-glutamic acid [cytoplasm] → erythro-4-hydroxy-L-glutamic acid [mitochondrion]
   Note: Modeling reaction required for intercellular transport, gene unknown

895. r_1884_reverse
   erythro-4-hydroxy-L-glutamic acid [mitochondrion] → erythro-4-hydroxy-L-glutamic acid [cytoplasm]

896. L-erythro-4-hydroxyglutamate transport (r_1885)
   erythro-4-hydroxy-L-glutamic acid [cytoplasm] → erythro-4-hydroxy-L-glutamic acid [peroxisome]
   Note: Modeling reaction required for intercellular transport, gene unknown

897. r_1885_reverse
   erythro-4-hydroxy-L-glutamic acid [peroxisome] → erythro-4-hydroxy-L-glutamic acid [cytoplasm]

898. L-homoserine transport (r_1895)
   L-homoserine [extracellular] → L-homoserine [cytoplasm]
   Note: Modeling reaction required for intercellular transport, gene unknown

899. r_1895_reverse
   L-homoserine [cytoplasm] → L-homoserine [extracellular]

900. L-sorbitol transport (r_1908)
   L-glucitol [extracellular] → L-glucitol [cytoplasm]
   Note: Modeling reaction required for intercellular transport, gene unknown

901. r_1908_reverse
   L-glucitol [cytoplasm] → L-glucitol [extracellular]

902. L-sorbose transport (r_1910)
   L-sorbose [extracellular] → L-sorbose [cytoplasm]
   MetaNetX MNXR118949
   Note: Modeling reaction required for intercellular transport, gene unknown

903. r_1910_reverse
   L-sorbose [cytoplasm] → L-sorbose [extracellular]

904. M(IP)2C transport (r_1920)
   inositol phosphomannosylinositol phosphoceramide A (C24) [Golgi] → inositol phosphomannosylinositol phosphoceramide A (C24) [endoplasmic reticulum]
   Note: Modeling reaction required for intercellular transport, gene unknown

905. r_1920_reverse
   inositol phosphomannosylinositol phosphoceramide A (C24) [endoplasmic reticulum] → inositol phosphomannosylinositol phosphoceramide A (C24) [Golgi]

906. M(IP)2C transport (r_1921)
   inositol phosphomannosylinositol phosphoceramide B (C24) [Golgi] → inositol phosphomannosylinositol phosphoceramide B (C24) [endoplasmic reticulum]
   Note: Modeling reaction required for intercellular transport, gene unknown

907. r_1921_reverse
   inositol phosphomannosylinositol phosphoceramide B (C24) [endoplasmic reticulum] → inositol phosphomannosylinositol phosphoceramide B (C24) [Golgi]

908. M(IP)2C transport (r_1922)
   inositol phosphomannosylinositol phosphoceramide B' (C24) [Golgi] → inositol phosphomannosylinositol phosphoceramide B' (C24) [endoplasmic reticulum]
   Note: Modeling reaction required for intercellular transport, gene unknown

909. r_1922_reverse
   inositol phosphomannosylinositol phosphoceramide B' (C24) [endoplasmic reticulum] → inositol phosphomannosylinositol phosphoceramide B' (C24) [Golgi]

910. M(IP)2C transport (r_1923)
   inositol phosphomannosylinositol phosphoceramide C (C24) [Golgi] → inositol phosphomannosylinositol phosphoceramide C (C24) [endoplasmic reticulum]
   Note: Modeling reaction required for intercellular transport, gene unknown

911. r_1923_reverse
   inositol phosphomannosylinositol phosphoceramide C (C24) [endoplasmic reticulum] → inositol phosphomannosylinositol phosphoceramide C (C24) [Golgi]

912. M(IP)2C transport (r_1924)
   inositol phosphomannosylinositol phosphoceramide D (C24) [Golgi] → inositol phosphomannosylinositol phosphoceramide D (C24) [endoplasmic reticulum]
   Note: Modeling reaction required for intercellular transport, gene unknown

913. r_1924_reverse
   inositol phosphomannosylinositol phosphoceramide D (C24) [endoplasmic reticulum] → inositol phosphomannosylinositol phosphoceramide D (C24) [Golgi]

914. M(IP)2C transport (r_1925)
   inositol phosphomannosylinositol phosphoceramide A (C26) [Golgi] → inositol phosphomannosylinositol phosphoceramide A (C26) [endoplasmic reticulum]
   Note: Modeling reaction required for intercellular transport, gene unknown

915. r_1925_reverse
   inositol phosphomannosylinositol phosphoceramide A (C26) [endoplasmic reticulum] → inositol phosphomannosylinositol phosphoceramide A (C26) [Golgi]

916. M(IP)2C transport (r_1926)
   inositol phosphomannosylinositol phosphoceramide B (C26) [Golgi] → inositol phosphomannosylinositol phosphoceramide B (C26) [endoplasmic reticulum]
   Note: Modeling reaction required for intercellular transport, gene unknown

917. r_1926_reverse
   inositol phosphomannosylinositol phosphoceramide B (C26) [endoplasmic reticulum] → inositol phosphomannosylinositol phosphoceramide B (C26) [Golgi]

918. M(IP)2C transport (r_1927)
   inositol phosphomannosylinositol phosphoceramide B' (C26) [Golgi] → inositol phosphomannosylinositol phosphoceramide B' (C26) [endoplasmic reticulum]
   Note: Modeling reaction required for intercellular transport, gene unknown

919. r_1927_reverse
   inositol phosphomannosylinositol phosphoceramide B' (C26) [endoplasmic reticulum] → inositol phosphomannosylinositol phosphoceramide B' (C26) [Golgi]

920. M(IP)2C transport (r_1928)
   inositol phosphomannosylinositol phosphoceramide C (C26) [Golgi] → inositol phosphomannosylinositol phosphoceramide C (C26) [endoplasmic reticulum]
   Note: Modeling reaction required for intercellular transport, gene unknown

921. r_1928_reverse
   inositol phosphomannosylinositol phosphoceramide C (C26) [endoplasmic reticulum] → inositol phosphomannosylinositol phosphoceramide C (C26) [Golgi]

922. M(IP)2C transport (r_1929)
   inositol phosphomannosylinositol phosphoceramide D (C26) [Golgi] → inositol phosphomannosylinositol phosphoceramide D (C26) [endoplasmic reticulum]
   Note: Modeling reaction required for intercellular transport, gene unknown

923. r_1929_reverse
   inositol phosphomannosylinositol phosphoceramide D (C26) [endoplasmic reticulum] → inositol phosphomannosylinositol phosphoceramide D (C26) [Golgi]

924. mannan transport (r_1932)
   mannan [cytoplasm] → mannan [endoplasmic reticulum]
   Note: Modeling reaction required for intercellular transport, gene unknown

925. r_1932_reverse
   mannan [endoplasmic reticulum] → mannan [cytoplasm]

926. MIPC transport (r_1937)
   mannosylinositol phosphorylceramide A (C24) [Golgi] → mannosylinositol phosphorylceramide A (C24) [endoplasmic reticulum]
   Note: Modeling reaction required for intercellular transport, gene unknown

927. r_1937_reverse
   mannosylinositol phosphorylceramide A (C24) [endoplasmic reticulum] → mannosylinositol phosphorylceramide A (C24) [Golgi]

928. MIPC transport (r_1938)
   mannosylinositol phosphorylceramide B (C24) [Golgi] → mannosylinositol phosphorylceramide B (C24) [endoplasmic reticulum]
   Note: Modeling reaction required for intercellular transport, gene unknown

929. r_1938_reverse
   mannosylinositol phosphorylceramide B (C24) [endoplasmic reticulum] → mannosylinositol phosphorylceramide B (C24) [Golgi]

930. MIPC transport (r_1939)
   mannosylinositol phosphorylceramide B' (C24) [Golgi] → mannosylinositol phosphorylceramide B' (C24) [endoplasmic reticulum]
   Note: Modeling reaction required for intercellular transport, gene unknown

931. r_1939_reverse
   mannosylinositol phosphorylceramide B' (C24) [endoplasmic reticulum] → mannosylinositol phosphorylceramide B' (C24) [Golgi]

932. MIPC transport (r_1940)
   mannosylinositol phosphorylceramide C (C24) [Golgi] → mannosylinositol phosphorylceramide C (C24) [endoplasmic reticulum]
   Note: Modeling reaction required for intercellular transport, gene unknown

933. r_1940_reverse
   mannosylinositol phosphorylceramide C (C24) [endoplasmic reticulum] → mannosylinositol phosphorylceramide C (C24) [Golgi]

934. MIPC transport (r_1941)
   mannosylinositol phosphorylceramide D (C24) [Golgi] → mannosylinositol phosphorylceramide D (C24) [endoplasmic reticulum]
   Note: Modeling reaction required for intercellular transport, gene unknown

935. r_1941_reverse
   mannosylinositol phosphorylceramide D (C24) [endoplasmic reticulum] → mannosylinositol phosphorylceramide D (C24) [Golgi]

936. MIPC transport (r_1942)
   mannosylinositol phosphorylceramide A (C26) [Golgi] → mannosylinositol phosphorylceramide A (C26) [endoplasmic reticulum]
   Note: Modeling reaction required for intercellular transport, gene unknown

937. r_1942_reverse
   mannosylinositol phosphorylceramide A (C26) [endoplasmic reticulum] → mannosylinositol phosphorylceramide A (C26) [Golgi]

938. MIPC transport (r_1943)
   mannosylinositol phosphorylceramide B (C26) [Golgi] → mannosylinositol phosphorylceramide B (C26) [endoplasmic reticulum]
   Note: Modeling reaction required for intercellular transport, gene unknown

939. r_1943_reverse
   mannosylinositol phosphorylceramide B (C26) [endoplasmic reticulum] → mannosylinositol phosphorylceramide B (C26) [Golgi]

940. MIPC transport (r_1944)
   mannosylinositol phosphorylceramide B' (C26) [Golgi] → mannosylinositol phosphorylceramide B' (C26) [endoplasmic reticulum]
   Note: Modeling reaction required for intercellular transport, gene unknown

941. r_1944_reverse
   mannosylinositol phosphorylceramide B' (C26) [endoplasmic reticulum] → mannosylinositol phosphorylceramide B' (C26) [Golgi]

942. MIPC transport (r_1945)
   mannosylinositol phosphorylceramide C (C26) [Golgi] → mannosylinositol phosphorylceramide C (C26) [endoplasmic reticulum]
   Note: Modeling reaction required for intercellular transport, gene unknown

943. r_1945_reverse
   mannosylinositol phosphorylceramide C (C26) [endoplasmic reticulum] → mannosylinositol phosphorylceramide C (C26) [Golgi]

944. MIPC transport (r_1946)
   mannosylinositol phosphorylceramide D (C26) [Golgi] → mannosylinositol phosphorylceramide D (C26) [endoplasmic reticulum]
   Note: Modeling reaction required for intercellular transport, gene unknown

945. r_1946_reverse
   mannosylinositol phosphorylceramide D (C26) [endoplasmic reticulum] → mannosylinositol phosphorylceramide D (C26) [Golgi]

946. nicotinamide diffusion (r_1966)
   nicotinamide [cytoplasm] → nicotinamide [nucleus]
   Note: Modeling reaction required for intercellular transport, gene unknown

947. r_1966_reverse
   nicotinamide [nucleus] → nicotinamide [cytoplasm]

948. oxidized thioredoxin transport (r_1991)
   TRX1 disulphide [cytoplasm] → TRX1 disulphide [peroxisome]
   Note: Modeling reaction required for intercellular transport, gene unknown

949. r_1991_reverse
   TRX1 disulphide [peroxisome] → TRX1 disulphide [cytoplasm]

950. palmitoyl-CoA transport (r_1995)
   palmitoyl-CoA [cytoplasm] → palmitoyl-CoA [endoplasmic reticulum]
   Note: Modeling reaction required for intercellular transport, gene unknown

951. r_1995_reverse
   palmitoyl-CoA [endoplasmic reticulum] → palmitoyl-CoA [cytoplasm]

952. palmitoyl-CoA transport, cytoplasm-ER membrane (r_3517)
   palmitoyl-CoA [cytoplasm] → palmitoyl-CoA [endoplasmic reticulum membrane]
   Note: Modeling reaction required for intercellular transport, gene unknown

953. r_3517_reverse
   palmitoyl-CoA [endoplasmic reticulum membrane] → palmitoyl-CoA [cytoplasm]

954. palmitoyl-CoA transport, cytoplasm-lipid particle (r_3577)
   palmitoyl-CoA [cytoplasm] → palmitoyl-CoA [lipid particle]
   Note: Modeling reaction required for intercellular transport, gene unknown

955. r_3577_reverse
   palmitoyl-CoA [lipid particle] → palmitoyl-CoA [cytoplasm]

956. panthetheine 4'-phosphate transport (r_1996)
   pantetheine 4'-phosphate [cytoplasm] → pantetheine 4'-phosphate [mitochondrion]
   Note: Modeling reaction required for intercellular transport, gene unknown

957. r_1996_reverse
   pantetheine 4'-phosphate [mitochondrion] → pantetheine 4'-phosphate [cytoplasm]

958. phenylacetaldehyde transport (r_2002)
   phenylacetaldehyde [cytoplasm] → phenylacetaldehyde [extracellular]
   Note: Modeling reaction required for intercellular transport, gene unknown

959. r_2002_reverse
   phenylacetaldehyde [extracellular] → phenylacetaldehyde [cytoplasm]

960. phenylacetaldehyde transport (r_2003)
   phenylacetaldehyde [cytoplasm] → phenylacetaldehyde [mitochondrion]
   Note: Modeling reaction required for intercellular transport, gene unknown

961. r_2003_reverse
   phenylacetaldehyde [mitochondrion] → phenylacetaldehyde [cytoplasm]

962. protoporphyrinogen IX transport (r_2022)
   protoporphyrinogen [cytoplasm] → protoporphyrinogen [mitochondrion]
   Note: Modeling reaction required for intercellular transport, gene unknown

963. r_2022_reverse
   protoporphyrinogen [mitochondrion] → protoporphyrinogen [cytoplasm]

964. PRPP transport (r_2023)
   PRPP [cytoplasm] → PRPP [mitochondrion]
   Note: Modeling reaction required for intercellular transport, gene unknown

965. r_2023_reverse
   PRPP [mitochondrion] → PRPP [cytoplasm]

966. quinolinate transport (r_2036)
   quinolinate [cytoplasm] → quinolinate [mitochondrion]
   Note: Modeling reaction required for intercellular transport, gene unknown

967. r_2036_reverse
   quinolinate [mitochondrion] → quinolinate [cytoplasm]

968. reduced thioredoxin transport (r_2037)
   TRX1 [cytoplasm] → TRX1 [peroxisome]
   Note: Modeling reaction required for intercellular transport, gene unknown

969. r_2037_reverse
   TRX1 [peroxisome] → TRX1 [cytoplasm]

970. S-adenosyl-L-homocysteine transport (r_2042)
   S-adenosyl-L-homocysteine [cytoplasm] → S-adenosyl-L-homocysteine [mitochondrion]
   Note: Modeling reaction required for intercellular transport, gene unknown

971. r_2042_reverse
   S-adenosyl-L-homocysteine [mitochondrion] → S-adenosyl-L-homocysteine [cytoplasm]

972. S-adenosyl-L-homocysteine transport, cytoplasm-ER membrane (r_3548)
   S-adenosyl-L-homocysteine [cytoplasm] → S-adenosyl-L-homocysteine [endoplasmic reticulum membrane]
   Note: Modeling reaction required for intercellular transport, gene unknown

973. r_3548_reverse
   S-adenosyl-L-homocysteine [endoplasmic reticulum membrane] → S-adenosyl-L-homocysteine [cytoplasm]

974. squalene transport (r_2053)
   squalene [cytoplasm] → squalene [endoplasmic reticulum]
   Note: Modeling reaction required for intercellular transport, gene unknown

975. r_2053_reverse
   squalene [endoplasmic reticulum] → squalene [cytoplasm]

976. squalene-2,3-epoxide transport (r_2054)
   (S)-2,3-epoxysqualene [endoplasmic reticulum] → (S)-2,3-epoxysqualene [cytoplasm]
   Note: Modeling reaction required for intercellular transport, gene unknown

977. r_2054_reverse
   (S)-2,3-epoxysqualene [cytoplasm] → (S)-2,3-epoxysqualene [endoplasmic reticulum]

978. succinate transport (r_2057)
   succinate [extracellular] → succinate [cytoplasm]
   Note: Modeling reaction required for intercellular transport, gene unknown

979. r_2057_reverse
   succinate [cytoplasm] → succinate [extracellular]

980. tetracosanoyl-CoA transport (r_2063)
   tetracosanoyl-CoA [cytoplasm] → tetracosanoyl-CoA [endoplasmic reticulum]
   Note: Modeling reaction required for intercellular transport, gene unknown

981. r_2063_reverse
   tetracosanoyl-CoA [endoplasmic reticulum] → tetracosanoyl-CoA [cytoplasm]

982. tetracosanoyl-CoA transport, cytoplasm-ER membrane (r_3523)
   tetracosanoyl-CoA [cytoplasm] → tetracosanoyl-CoA [endoplasmic reticulum membrane]
   Note: Modeling reaction required for intercellular transport, gene unknown

983. r_3523_reverse
   tetracosanoyl-CoA [endoplasmic reticulum membrane] → tetracosanoyl-CoA [cytoplasm]

984. r_3599_reverse
   tetracosanoyl-CoA [cytoplasm] → tetracosanoyl-CoA [lipid particle]

985. tetracosanoyl-CoA transport, lipid particle-cytoplasm (r_3599)
   tetracosanoyl-CoA [lipid particle] → tetracosanoyl-CoA [cytoplasm]
   Note: Modeling reaction required for intercellular transport, gene unknown

986. r_3614_reverse
   tetracosanoyl-CoA [cytoplasm] → tetracosanoyl-CoA [cell envelope]

987. tetracosanoyl-CoA transport, cell envelope-cytoplasm (r_3614)
   tetracosanoyl-CoA [cell envelope] → tetracosanoyl-CoA [cytoplasm]
   Note: Modeling reaction required for intercellular transport, gene unknown

988. trehalose transporter (r_2079)
   H+ [cytoplasm] + trehalose [cytoplasm] → H+ [extracellular] + trehalose [extracellular]
   Genes: RHTO_00228
   Note: Included by getModelFromHomology

989. r_2079_reverse
   H+ [extracellular] + trehalose [extracellular] → H+ [cytoplasm] + trehalose [cytoplasm]
   Genes: RHTO_00228

990. trehalose vacuolar transport (r_2080)
   trehalose [cytoplasm] → trehalose [vacuole]
   Note: Modeling reaction required for intercellular transport, gene unknown

991. r_2080_reverse
   trehalose [vacuole] → trehalose [cytoplasm]

992. tryptophol transport (r_2084)
   tryptophol [cytoplasm] → tryptophol [extracellular]
   Note: Modeling reaction required for intercellular transport, gene unknown

993. r_2084_reverse
   tryptophol [extracellular] → tryptophol [cytoplasm]

994. tryptophol transport (r_2085)
   tryptophol [cytoplasm] → tryptophol [mitochondrion]
   Note: Modeling reaction required for intercellular transport, gene unknown

995. r_2085_reverse
   tryptophol [mitochondrion] → tryptophol [cytoplasm]

996. xanthine transport (r_2101)
   9H-xanthine [extracellular] → 9H-xanthine [cytoplasm]
   Note: Modeling reaction required for intercellular transport, gene unknown

997. r_2101_reverse
   9H-xanthine [cytoplasm] → 9H-xanthine [extracellular]

998. xylitol transport (r_2105)
   xylitol [extracellular] → xylitol [cytoplasm]
   Note: Modeling reaction required for intercellular transport, gene unknown

999. r_2105_reverse
   xylitol [cytoplasm] → xylitol [extracellular]

1000. 14-demethyllanosterol transport (r_2136)
   14-demethyllanosterol [extracellular] → 14-demethyllanosterol [cytoplasm]
   Note: Modeling reaction required for intercellular transport, gene unknown

1001. r_2136_reverse
   14-demethyllanosterol [cytoplasm] → 14-demethyllanosterol [extracellular]

1002. butyrate (n-C4:0) transport (r_2190)
   butyrate [extracellular] → butyrate [cytoplasm]
   Note: Modeling reaction required for intercellular transport, gene unknown

1003. butyrate (n-C4:0) transport, cytoplasm-peroxisome (r_2229)
   butyrate [cytoplasm] → butyrate [peroxisome]
   Note: Modeling reaction required for intercellular transport, gene unknown

1004. r_2229_reverse
   butyrate [peroxisome] → butyrate [cytoplasm]

1005. r_2190_reverse
   butyrate [cytoplasm] → butyrate [extracellular]

1006. hexanoate (n-C6:0) transport (r_2191)
   hexanoate [extracellular] → hexanoate [cytoplasm]
   Note: Modeling reaction required for intercellular transport, gene unknown

1007. hexanoate (n-C6:0) transport, cytoplasm-peroxisome (r_2230)
   hexanoate [cytoplasm] → hexanoate [peroxisome]
   Note: Modeling reaction required for intercellular transport, gene unknown

1008. r_2230_reverse
   hexanoate [peroxisome] → hexanoate [cytoplasm]

1009. r_2191_reverse
   hexanoate [cytoplasm] → hexanoate [extracellular]

1010. octadecenoate (n-C18:1) transport (r_2192)
   oleate [extracellular] → oleate [cytoplasm]
   Note: Modeling reaction required for intercellular transport, gene unknown

1011. octadecenoate (n-C18:1) transport, cytoplasm-peroxisome (r_2231)
   oleate [cytoplasm] → oleate [peroxisome]
   Note: Modeling reaction required for intercellular transport, gene unknown

1012. r_2231_reverse
   oleate [peroxisome] → oleate [cytoplasm]

1013. oleate transport, cytoplasm-ER membrane (r_3513)
   oleate [cytoplasm] → oleate [endoplasmic reticulum membrane]
   Note: Modeling reaction required for intercellular transport, gene unknown

1014. r_3513_reverse
   oleate [endoplasmic reticulum membrane] → oleate [cytoplasm]

1015. octadecenoate (n-C18:1) transport, cytoplasm-lipid particle (r_3574)
   oleate [cytoplasm] → oleate [lipid particle]
   Note: Modeling reaction required for intercellular transport, gene unknown

1016. r_3574_reverse
   oleate [lipid particle] → oleate [cytoplasm]

1017. r_2192_reverse
   oleate [cytoplasm] → oleate [extracellular]

1018. r_3611_reverse
   oleate [cytoplasm] → oleate [cell envelope]

1019. oleate transport, cell envelope-cytoplasm (r_3611)
   oleate [cell envelope] → oleate [cytoplasm]
   Note: Modeling reaction required for intercellular transport, gene unknown

1020. malonyl-CoA transport, cytoplasm-ER membrane (r_3514)
   malonyl-CoA [cytoplasm] → malonyl-CoA [endoplasmic reticulum membrane]
   Note: Modeling reaction required for intercellular transport, gene unknown

1021. r_3514_reverse
   malonyl-CoA [endoplasmic reticulum membrane] → malonyl-CoA [cytoplasm]

1022. lauroyl-CoA transport, cytoplasm-ER membrane (r_3515)
   lauroyl-CoA [cytoplasm] → lauroyl-CoA [endoplasmic reticulum membrane]
   Note: Modeling reaction required for intercellular transport, gene unknown

1023. r_3515_reverse
   lauroyl-CoA [endoplasmic reticulum membrane] → lauroyl-CoA [cytoplasm]

1024. lauroyl-CoA transport, cytoplasm-lipid particle (r_3575)
   lauroyl-CoA [cytoplasm] → lauroyl-CoA [lipid particle]
   Note: Modeling reaction required for intercellular transport, gene unknown

1025. r_3575_reverse
   lauroyl-CoA [lipid particle] → lauroyl-CoA [cytoplasm]

1026. myristoyl-CoA transport, cytoplasm-ER membrane (r_3516)
   myristoyl-CoA [cytoplasm] → myristoyl-CoA [endoplasmic reticulum membrane]
   Note: Modeling reaction required for intercellular transport, gene unknown

1027. r_3516_reverse
   myristoyl-CoA [endoplasmic reticulum membrane] → myristoyl-CoA [cytoplasm]

1028. myristoyl-CoA transport, cytoplasm-lipid particle (r_3576)
   myristoyl-CoA [cytoplasm] → myristoyl-CoA [lipid particle]
   Note: Modeling reaction required for intercellular transport, gene unknown

1029. r_3576_reverse
   myristoyl-CoA [lipid particle] → myristoyl-CoA [cytoplasm]

1030. palmitoleoyl-CoA transport, cytoplasm-ER membrane (r_3518)
   palmitoleoyl-CoA(4-) [cytoplasm] → palmitoleoyl-CoA(4-) [endoplasmic reticulum membrane]
   Note: Modeling reaction required for intercellular transport, gene unknown

1031. r_3518_reverse
   palmitoleoyl-CoA(4-) [endoplasmic reticulum membrane] → palmitoleoyl-CoA(4-) [cytoplasm]

1032. palmitoleoyl-CoA transport, cytoplasm-lipid particle (r_3578)
   palmitoleoyl-CoA(4-) [cytoplasm] → palmitoleoyl-CoA(4-) [lipid particle]
   Note: Modeling reaction required for intercellular transport, gene unknown

1033. r_3578_reverse
   palmitoleoyl-CoA(4-) [lipid particle] → palmitoleoyl-CoA(4-) [cytoplasm]

1034. palmitoleoyl-CoA transport, cytoplasm-mitochondrial membrane (r_3670)
   palmitoleoyl-CoA(4-) [cytoplasm] → palmitoleoyl-CoA(4-) [mitochondrial membrane]
   Note: Modeling reaction required for intercellular transport, gene unknown

1035. r_3670_reverse
   palmitoleoyl-CoA(4-) [mitochondrial membrane] → palmitoleoyl-CoA(4-) [cytoplasm]

1036. stearoyl-CoA transport, cytoplasm-ER membrane (r_3519)
   stearoyl-CoA [cytoplasm] → stearoyl-CoA [endoplasmic reticulum membrane]
   Note: Modeling reaction required for intercellular transport, gene unknown

1037. r_3519_reverse
   stearoyl-CoA [endoplasmic reticulum membrane] → stearoyl-CoA [cytoplasm]

1038. stearoyl-CoA transport, cytoplasm-lipid particle (r_3579)
   stearoyl-CoA [cytoplasm] → stearoyl-CoA [lipid particle]
   Note: Modeling reaction required for intercellular transport, gene unknown

1039. r_3579_reverse
   stearoyl-CoA [lipid particle] → stearoyl-CoA [cytoplasm]

1040. oleoyl-CoA transport, cytoplasm-ER membrane (r_3520)
   oleoyl-CoA [cytoplasm] → oleoyl-CoA [endoplasmic reticulum membrane]
   Note: Modeling reaction required for intercellular transport, gene unknown

1041. r_3520_reverse
   oleoyl-CoA [endoplasmic reticulum membrane] → oleoyl-CoA [cytoplasm]

1042. oleoyl-CoA transport, cytoplasm-lipid particle (r_3580)
   oleoyl-CoA [cytoplasm] → oleoyl-CoA [lipid particle]
   Note: Modeling reaction required for intercellular transport, gene unknown

1043. r_3580_reverse
   oleoyl-CoA [lipid particle] → oleoyl-CoA [cytoplasm]

1044. oleoyl-CoA transport, cytoplasm-mitochondrial membrane (r_3671)
   oleoyl-CoA [cytoplasm] → oleoyl-CoA [mitochondrial membrane]
   Note: Modeling reaction required for intercellular transport, gene unknown

1045. r_3671_reverse
   oleoyl-CoA [mitochondrial membrane] → oleoyl-CoA [cytoplasm]

1046. icosanoyl-CoA transport, cytoplasm-ER membrane (r_3521)
   icosanoyl-CoA [cytoplasm] → icosanoyl-CoA [endoplasmic reticulum membrane]
   Note: Modeling reaction required for intercellular transport, gene unknown

1047. r_3521_reverse
   icosanoyl-CoA [endoplasmic reticulum membrane] → icosanoyl-CoA [cytoplasm]

1048. r_3612_reverse
   icosanoyl-CoA [cytoplasm] → icosanoyl-CoA [cell envelope]

1049. icosanoyl-CoA transport, cell envelope-cytoplasm (r_3612)
   icosanoyl-CoA [cell envelope] → icosanoyl-CoA [cytoplasm]
   Note: Modeling reaction required for intercellular transport, gene unknown

1050. docosanoyl-CoA transport, cytoplasm-ER membrane (r_3522)
   docosanoyl-CoA [cytoplasm] → docosanoyl-CoA [endoplasmic reticulum membrane]
   Note: Modeling reaction required for intercellular transport, gene unknown

1051. r_3522_reverse
   docosanoyl-CoA [endoplasmic reticulum membrane] → docosanoyl-CoA [cytoplasm]

1052. r_3598_reverse
   docosanoyl-CoA [cytoplasm] → docosanoyl-CoA [lipid particle]

1053. docosanoyl-CoA transport, lipid particle-cytoplasm (r_3598)
   docosanoyl-CoA [lipid particle] → docosanoyl-CoA [cytoplasm]
   Note: Modeling reaction required for intercellular transport, gene unknown

1054. r_3613_reverse
   docosanoyl-CoA [cytoplasm] → docosanoyl-CoA [cell envelope]

1055. docosanoyl-CoA transport, cell envelope-cytoplasm (r_3613)
   docosanoyl-CoA [cell envelope] → docosanoyl-CoA [cytoplasm]
   Note: Modeling reaction required for intercellular transport, gene unknown

1056. CTP transport, cytoplasm-ER membrane (r_3538)
   CTP [cytoplasm] → CTP [endoplasmic reticulum membrane]
   Note: Modeling reaction required for intercellular transport, gene unknown

1057. r_3538_reverse
   CTP [endoplasmic reticulum membrane] → CTP [cytoplasm]

1058. CDP-ethanolamine transport, cytoplasm-ER membrane (r_3541)
   CDP-ethanolamine [cytoplasm] → CDP-ethanolamine [endoplasmic reticulum membrane]
   Note: Modeling reaction required for intercellular transport, gene unknown

1059. r_3541_reverse
   CDP-ethanolamine [endoplasmic reticulum membrane] → CDP-ethanolamine [cytoplasm]

1060. CDP-choline transport, cytoplasm-ER membrane (r_3542)
   CDP-choline [cytoplasm] → CDP-choline [endoplasmic reticulum membrane]
   Note: Modeling reaction required for intercellular transport, gene unknown

1061. r_3542_reverse
   CDP-choline [endoplasmic reticulum membrane] → CDP-choline [cytoplasm]

1062. 1-phosphatidyl-1D-myo-inositol 4-phosphate (1-16:0, 2-18:1) transport, cell envelope-cytoplasm (r_3628)
   1-phosphatidyl-1D-myo-inositol 4-phosphate (1-16:0, 2-18:1) [cell envelope] → 1-phosphatidyl-1D-myo-inositol 4-phosphate (1-16:0, 2-18:1) [cytoplasm]

1063. r_3628_reverse
   1-phosphatidyl-1D-myo-inositol 4-phosphate (1-16:0, 2-18:1) [cytoplasm] → 1-phosphatidyl-1D-myo-inositol 4-phosphate (1-16:0, 2-18:1) [cell envelope]

1064. 1-phosphatidyl-1D-myo-inositol 4-phosphate (1-16:0, 2-18:1) transport, cell envelope-endoplasmic reticulum membrane (t_0652)
   1-phosphatidyl-1D-myo-inositol 4-phosphate (1-16:0, 2-18:1) [cell envelope] → 1-phosphatidyl-1D-myo-inositol 4-phosphate (1-16:0, 2-18:1) [endoplasmic reticulum membrane]

1065. t_0652_reverse
   1-phosphatidyl-1D-myo-inositol 4-phosphate (1-16:0, 2-18:1) [endoplasmic reticulum membrane] → 1-phosphatidyl-1D-myo-inositol 4-phosphate (1-16:0, 2-18:1) [cell envelope]

1066. 1-phosphatidyl-1D-myo-inositol 4-phosphate (1-18:0, 2-18:1) transport, cell envelope-cytoplasm (r_3630)
   1-phosphatidyl-1D-myo-inositol 4-phosphate (1-18:0, 2-18:1) [cell envelope] → 1-phosphatidyl-1D-myo-inositol 4-phosphate (1-18:0, 2-18:1) [cytoplasm]

1067. r_3630_reverse
   1-phosphatidyl-1D-myo-inositol 4-phosphate (1-18:0, 2-18:1) [cytoplasm] → 1-phosphatidyl-1D-myo-inositol 4-phosphate (1-18:0, 2-18:1) [cell envelope]

1068. 1-phosphatidyl-1D-myo-inositol 4-phosphate (1-18:0, 2-18:1) transport, cell envelope-endoplasmic reticulum membrane (t_0655)
   1-phosphatidyl-1D-myo-inositol 4-phosphate (1-18:0, 2-18:1) [cell envelope] → 1-phosphatidyl-1D-myo-inositol 4-phosphate (1-18:0, 2-18:1) [endoplasmic reticulum membrane]

1069. t_0655_reverse
   1-phosphatidyl-1D-myo-inositol 4-phosphate (1-18:0, 2-18:1) [endoplasmic reticulum membrane] → 1-phosphatidyl-1D-myo-inositol 4-phosphate (1-18:0, 2-18:1) [cell envelope]

1070. 1-phosphatidyl-1D-myo-inositol 3,5-bisphosphate (1-16:0, 2-18:1) transport, vacuolar membrane-cytoplasm (r_3658)
   1-phosphatidyl-1D-myo-inositol 3,5-bisphosphate (1-16:0, 2-18:1) [vacuolar membrane] → 1-phosphatidyl-1D-myo-inositol 3,5-bisphosphate (1-16:0, 2-18:1) [cytoplasm]

1071. r_3658_reverse
   1-phosphatidyl-1D-myo-inositol 3,5-bisphosphate (1-16:0, 2-18:1) [cytoplasm] → 1-phosphatidyl-1D-myo-inositol 3,5-bisphosphate (1-16:0, 2-18:1) [vacuolar membrane]